Cardiolipin Biosynthesis CL(10:0/14:1(11Z)/18:1(11Z)/24:1(11Z)) (PW004400)

Organism: Saccharomyces cerevisiae S288C
Source: YMDB

Reactions of these enzymes among the pathway's metabolites
1. PA(10:0/14:1(11Z)) + Hydrogen Ion + Cytidine triphosphate => Pyrophosphate + CDP-DG(10:0/14:1(11Z)); enzyme: Phosphatidate cytidylyltransferase (CDS1), Phosphatidate cytidylyltransferase, mitochondrial (TAM41)
2. CDP-DG(10:0/14:1(11Z)) + Glycerol 3-phosphate => PGP(16:0/16:0) + Hydrogen Ion + Cytidine monophosphate; enzyme: CDP-diacylglycerol--glycerol-3-phosphate 3-phosphatidyltransferase (PGS1)
3. PGP(16:0/16:0) + water => phosphate + PG(16:0/16:0); enzyme: Phosphatidylglycerophosphatase GEP4, mitochondrial (GEP4)
4. PG(16:0/16:0) + CDP-DG(18:1(11Z)/24:1(11Z)) => Cytidine monophosphate + Hydrogen Ion + CL(10:0/14:1(11Z)/18:1(11Z)/24:1(11Z)); enzyme: Cardiolipin synthase (CRD1)
5. CL(10:0/14:1(11Z)/18:1(11Z)/24:1(11Z)) => 1-MLCL(0:0/16:0/16:0/16:0); enzyme: Cld1p (N1P9W4)
6. 2-MLCL(16:0/16:0/16:0/0:0) => CL(10:0/14:1(11Z)/18:1(11Z)/24:1(11Z)); enzyme: Taz1p (N1NWI7)

Proteins
Probable 1-acyl-sn-glycerol-3-phosphate acyltransferase (SLC1, YDL052C, P33333); Glycerol-3-phosphate O-acyltransferase 1 (GPT1, YBL011W, P32784); Glycerol-3-phosphate O-acyltransferase 2 (GPT2, YKR067W, P36148); Lysophospholipid acyltransferase (ALE1, YOR175C, Q08548); CDP-diacylglycerol--glycerol-3-phosphate 3-phosphatidyltransferase (PGS1, YCL004W, P25578); Phosphatidate cytidylyltransferase (CDS1, YBR029C, P38221); Cardiolipin synthase (CRD1, YDL142C, Q07560); Lipase 5 (TGL5, YOR081C, Q12043); Lipase 4 (TGL4, YKR089C, P36165); Phosphatidylglycerophosphatase GEP4, mitochondrial (GEP4, YHR100C, P38812); Taz1p (N1NWI7); Cld1p (N1P9W4); Mitochondrial distribution and morphology protein 35 (MDM35, YKL053C-A, O60200); Mitochondrial distribution and morphology protein 10 (MDM10, YAL010C, P18409); Maintenance of mitochondrial morphology protein 1 (MMM1, YLL006W, P41800); Mitochondrial distribution and morphology protein 34 (MDM34, YGL219C, P53083); Phosphatidate cytidylyltransferase, mitochondrial (TAM41, YGR046W, P53230); Protein UPS1, mitochondrial (UPS1, YLR193C, Q05776); Lysophosphatidic acid:oleoyl-CoA acyltransferase 1 (LOA1, YPR139C, Q06508); Mitochondrial distribution and morphology protein 12 (MDM12, YOL009C, Q92328)

Metabolites
Coenzyme A; Glycerol 3-phosphate; Pyrophosphate; LPA(16:0/0:0); Cytidine triphosphate; Palmityl-CoA; Dihydroxyacetone phosphate; Cytidine monophosphate; NADPH; NADP; hexadec-2-enoyl-CoA; palmitoyl-CoA; hydron; water; phosphate; PA(16:0/16:1(9Z)); CL(10:0/14:1(11Z)/18:1(11Z)/24:1(11Z)); 1-MLCL(0:0/16:0/16:0/16:0); 2-MLCL(16:0/16:0/16:0/0:0); CDP-DG(10:0/14:1(11Z)); CDP-DG(18:1(11Z)/24:1(11Z)); PA(10:0/14:1(11Z)); PGP(16:0/16:0); PG(16:0/16:0); Glycerone phosphate